Nucleotide salvage pathway in Acinetobacter baumannii IS 143
Subsystem of AGORA2 Acinetobacter baumannii IS 143, a genome-scale metabolic model of Acinetobacter baumannii IS 143, version 2.01. It holds 3 reactions and 2 genes.

- Guanine + 5-Phospho-alpha-D-ribose 1-diphosphate → GMP + Diphosphate in the cytosol. Guanine Phosphoribosyltransferase (EC 2.4.2.22, 2.4.2.7, 2.4.2.8), encoded by ACINIS143_RS19520.
- Hypoxanthine + 5-Phospho-alpha-D-ribose 1-diphosphate → IMP + Diphosphate in the cytosol. Hypoxanthine Phosphoribosyltransferase (Hypoxanthine) (EC 2.4.2.8), encoded by ACINIS143_RS19520.
- 5-Phospho-alpha-D-ribose 1-diphosphate + uracil → Diphosphate + UMP in the cytosol. uracil phosphoribosyltransferase (EC 2.4.2.9), encoded by unknown gene and ACINIS143_RS10360.